One subsystem of Published model iAbaylyiV4, a genome-scale metabolic model of Acinetobacter baylyi ADP1: 4 reactions and 4 genes.
The model file names no subsystems; reactions are grouped by the subsystem or pathway that their identifiers have in BiGG, VMH, KEGG or MetaCyc, so a group may be only a fragment of its pathway.

- glucose-1-phosphate + ttp ⇌ dtdp-d-glucose + pyrophosphate in the cytosol. glucose-1-phosphate thymidylyltransferase, encoded by rfbA.
- dtdp-d-glucose → dtdp-4-dehydro-6-deoxy-d-glucose + h2o in the cytosol. dtdp-glucose 4,6-dehydratase, encoded by rfbB.
- dtdp-4-dehydro-6-deoxy-d-glucose ⇌ dtdp-4-dehydro-6-deoxy-l-mannose in the cytosol. dtdp-4-dehydrorhamnose 3,5-epimerase, encoded by rfbC.
- dtdp-4-dehydro-6-deoxy-l-mannose + nadph ⇌ dtdp-rhamnose + nadp in the cytosol. dtdp-4-dehydrorhamnose reductase, encoded by rfbD.

Genes: rfbA, rfbD, rfbC, rfbB

Subsystem: dTDP-L-rhamnose biosynthesis